Vitamin B6 metabolism in Actinomyces graevenitzii
Subsystem of 55565.562 (emmamglass/ProbioticsAndWomensHealth), a genome-scale metabolic model of Actinomyces graevenitzii. It holds 5 reactions and 3 genes.
The model file names no subsystems; reactions are grouped by the subsystem or pathway that their identifiers have in BiGG, VMH, KEGG or MetaCyc, so a group may be only a fragment of its pathway.
Identifiers like pra:PALO_02385 are KEGG genes, often of other species, which seem to stand in for this genome's matching genes.

- Pyridoxol + ATP <=> Pyridoxine phosphate + ADP + H+ in the cytosol. 2.7.1.35 (Plastidal) (EC 2.7.1.-), encoded by pra:PALO_02385.
- PM + ATP <=> Pyridoxamine phosphate + ADP + H+ in the cytosol. 2.7.1.35 (Plastidal), encoded by pra:PALO_02385.
- NADP + Pyridoxol <=> NADPH + H+ + Pyridoxal in the cytosol. PYRIDOXINE-4-DEHYDROGENASE-RXN (EC 1.1.1.65), encoded by bur:Bcep18194_B1236.
- Pyridoxal + ATP <=> Pyridoxal phosphate + ADP + H+ in the cytosol. Rxnbwi-11.D (EC 2.7.1.35), encoded by pra:PALO_02385.
- 4-(Phosphonooxy)-threonine + H2O => 4-Hydroxy-L-threonine + Phosphate in the cytosol. O-Phospho-4-hydroxy-L-threonine phospho-lyase (adding water) (EC 4.2.3.1), encoded by tpy:CQ11_10270.